One subsystem of Automatically generated from KEGG database (eljungqvist/eciGEL), a genome-scale metabolic model of an organism or community that the file does not name: 4 reactions and 2 genes.

1. 10-formyltetrahydrofolate:5'-phosphoribosylglycinamide formyltransferase, EC 2.1.2.2
   10-Formyltetrahydrofolate + 5'-Phosphoribosylglycinamide + 0.136326 prot_AKU26989.1 => H+ + Tetrahydrofolate + 5'-Phosphoribosyl-N-formylglycinamide  (cytosol)
   Genes: IB49_11745
   Note: Included by getKEGGModelForOrganism (using HMMs)

2. 10-formyltetrahydrofolate:5'-phosphoribosylglycinamide formyltransferase (reversible), EC 2.1.2.2
   H+ + Tetrahydrofolate + 5'-Phosphoribosyl-N-formylglycinamide + 0.116521 prot_AKU26989.1 => 10-Formyltetrahydrofolate + 5'-Phosphoribosylglycinamide  (cytosol)
   Genes: IB49_11745
   Note: Included by getKEGGModelForOrganism (using HMMs)

3. 10-Formyltetrahydrofolate:5'-phosphoribosyl-5-amino-4-imidazolecarboxamide formyltransferase, EC 2.1.2.3
   10-Formyltetrahydrofolate + 1-(5'-Phosphoribosyl)-5-amino-4-imidazolecarboxamide + 0.0170616 prot_AKU26990.1 => Tetrahydrofolate + 1-(5'-Phosphoribosyl)-5-formamido-4-imidazolecarboxamide  (cytosol)
   Genes: IB49_11750
   Note: Included by getKEGGModelForOrganism (using HMMs)

4. 10-Formyltetrahydrofolate:5'-phosphoribosyl-5-amino-4-imidazolecarboxamide formyltransferase (reversible), EC 2.1.2.3
   Tetrahydrofolate + 1-(5'-Phosphoribosyl)-5-formamido-4-imidazolecarboxamide + 0.609072 prot_AKU26990.1 => 10-Formyltetrahydrofolate + 1-(5'-Phosphoribosyl)-5-amino-4-imidazolecarboxamide  (cytosol)
   Genes: IB49_11750
   Note: Included by getKEGGModelForOrganism (using HMMs)

Subsystem: Purine metabolism, One carbon pool by folate